Cardiolipin Biosynthesis CL(i-15:0/18:0/18:2(9Z,11Z)/24:0) (SMP0320715)

Organism: Mus musculus
Category: Metabolite Pathway / Metabolic

Description:
Cardiolipin (CL) is an important component of the inner mitochondrial membrane where it constitutes about 20% of the total lipid composition. It is essential for the optimal function of numerous enzymes that are involved in mitochondrial energy metabolism (Wikipedia). Cardiolipin biosynthesis occurs mainly in the mitochondria, but there also exists an alternative synthesis route for CDP-diacylglycerol that takes place in the endoplasmic reticulum. This second route may supplement this pathway. All membrane-localized enzymes are coloured dark green in the image. First, dihydroxyacetone phosphate (or glycerone phosphate) from glycolysis is used by the cytosolic enzyme glycerol-3-phosphate dehydrogenase [NAD(+)] to synthesize sn-glycerol 3-phosphate. Second, the mitochondrial outer membrane enzyme glycerol-3-phosphate acyltransferase esterifies an acyl-group to the sn-1 position of sn-glycerol 3-phosphate to form 1-acyl-sn-glycerol 3-phosphate (lysophosphatidic acid or LPA). Third, the enzyme 1-acyl-sn-glycerol-3-phosphate acyltransferase converts LPA into phosphatidic acid (PA or 1,2-diacyl-sn-glycerol 3-phosphate) by esterifying an acyl-group to the sn-2 position of the glycerol backbone. PA is then transferred to the inner mitochondrial membrane to continue cardiolipin synthesis. Fourth, magnesium-dependent phosphatidate cytidylyltransferase catalyzes the conversion of PA into CDP-diacylglycerol. Fifth, CDP-diacylglycerol--glycerol-3-phosphate 3-phosphatidyltransferase synthesizes phosphatidylglycerophosphate (PGP). Sixth, phosphatidylglycerophosphatase and protein-tyrosine phosphatase dephosphorylates PGP to form phosphatidylglycerol (PG). Last, cardiolipin synthase catalyzes the synthesis of cardiolipin by transferring a phosphatidyl group from a second CDP-diacylglycerol to PG. It requires a divalent metal cation cofactor.

Reactions among these elements:
1. Dihydroxyacetone phosphate + NADH => Glycerol 3-phosphate + NAD; catalysed by Glycerol-3-phosphate dehydrogenase [NAD(+)], cytoplasmic (Gpd1)
2. Isopentadecanoyl-CoA + Glycerol 3-phosphate => Coenzyme A + LysoPA(i-15:0/0:0); catalysed by Glycerol-3-phosphate acyltransferase

Proteins:
Glycerol-3-phosphate dehydrogenase [NAD(+)], cytoplasmic (Gpd1, P13707); Glycerol-3-phosphate dehydrogenase [NAD(+)], cytoplasmic (Gpd1, Q5DTS5); 1-Acyl-sn-glycerol-3-phosphate acyltransferase epsilon (Agpat5, Q9D1E8); 1-acyl-sn-glycerol-3-phosphate acyltransferase epsilon (Agpat5, Q8CGN6); Phosphatidate cytidylyltransferase 2 (Cds2, Q99L43); Phosphatidate cytidylyltransferase 2 (Cds2, Q6NSU1); CDP-diacylglycerol--glycerol-3-phosphate 3-phosphatidyltransferase, mitochondrial (Pgs1, Q8BHF7); CDP-diacylglycerol--glycerol-3-phosphate 3-phosphatidyltransferase, mitochondrial (Pgs1, Q8R4R7); Phosphatidylglycerophosphatase and protein-tyrosine phosphatase 1 (Ptpmt1, Q66GT5); Phosphatidylglycerophosphatase and protein-tyrosine phosphatase 1 (Ptpmt1, Q9D622); Glycerol-3-phosphate acyltransferase; Cardiolipin synthase

Genes in the diagram:
Gpam, Crls1

Metabolites:
Coenzyme A; Cytidine monophosphate; Cytidine triphosphate; Dihydroxyacetone phosphate; Glycerol 3-phosphate; Hydrogen Ion; Isopentadecanoyl-CoA; LysoPA(i-15:0/0:0); NAD; NADH; PA(i-15:0/18:0); PG(16:0/16:0); Phosphate; Pyrophosphate; Stearoyl-CoA; Water

References:
PMID 3027100, PMID 3755721, PMID 3015943, PMID 1721057, PMID 16682971, PMID 16141072